EMBL GEMs Neglecta timonensis SN17: Aromatic Acid Breakdown
Organism: Neglecta timonensis SN17
3 reactions and 2 genes.
The model file names no subsystems; reactions are grouped by the subsystem or pathway that their identifiers have in BiGG, VMH, KEGG or MetaCyc, so a group may be only a fragment of its pathway.

- H+ [periplasm] + 3 Hydroxyphenylacetic acid [periplasm] => H+ [cytosol] + 3 Hydroxyphenylacetic acid [cytosol]. HPA permease, encoded by BN3911_RS12835 [WP_066866284_1].
- H+ + Nicotinamide adenine dinucleotide - reduced + O2 + 3 Hydroxyphenylacetic acid => H2O + Nicotinamide adenine dinucleotide + 3-4-Dihydroxyphenylacetate in the cytosol. HPA monooxygenase (EC 1.14.14.9), no gene assigned.
- Phenylacetic acid [extracellular space] <=> Phenylacetic acid [periplasm]. Phenylacetic acid transport via outer membrane porin, encoded by BN3911_RS07550 [WP_066863529_1].